AGORA2 Escherichia coli KTE89: genome-scale metabolic model of Escherichia coli KTE89 (version 2.01)
AGORA2 reconstructs the metabolism of human-associated microbes: drafts from KBase/ModelSEED refined with the DEMETER pipeline (Heinken et al. 2023, PMID 36658342).

The model has 3576 reactions, 3107 metabolites and 1430 genes. Metabolites by compartment: cytosol 1995, extracellular space 556, periplasm 556.

Subsystems (reactions, genes):
- Transport, periplasmatic: 1141, 0
- Exchange/demand reaction: 576, 112
- Glycerophospholipid metabolism: 204, 77
- Drug metabolism: 185, 4
- Fatty acid synthesis: 133, 14
- Nucleotide interconversion: 86, 76
- Arginine and proline metabolism: 45, 73
- Reactions with no subsystem: 41, 19
- Cell wall biosynthesis: 39, 38
- Glycolysis/gluconeogenesis: 38, 74
- Pyruvate metabolism: 34, 79
- Xenobiotics metabolism: 34, 42
- Valine, leucine, and isoleucine metabolism: 31, 38
- Pentose phosphate pathway: 31, 47
- Lipopolysaccharide biosynthesis: 31, 34
- Pentose and glucuronate interconversions: 30, 56
- Methionine and cysteine metabolism: 30, 42
- Folate metabolism: 29, 32
- Fructose and mannose metabolism: 29, 56
- Ubiquinone and other terpenoid-quinone biosynthesis: 28, 19
- Citric acid cycle: 26, 46
- Starch and sucrose metabolism: 26, 28
- Glycine, serine, alanine, and threonine metabolism: 24, 46
- Flavonoid, isoflavonoid, and polyphenol metabolism: 23, 22
- Pyrimidine synthesis: 23, 21
- Fatty acid oxidation: 22, 24
- Lysine metabolism: 21, 25
- Vitamin B12 metabolism: 20, 13
- Aminosugar metabolism: 20, 36
- NAD metabolism: 20, 30
- Terpenoid backbone biosynthesis: 20, 18
- Phenylalanine metabolism: 20, 29
- Glyoxylate and dicarboxylate metabolism: 19, 34
- Biotin metabolism: 19, 12
- Tryptophan metabolism: 18, 29
- Peptide metabolism: 18, 10
- Pyrimidine catabolism: 16, 22
- Propanoate metabolism: 16, 30
- Purine catabolism: 16, 27
- Miscellaneous: 16, 30
- Vitamin B2 metabolism: 16, 24
- Histidine metabolism: 16, 18
- Vitamin B6 metabolism: 15, 23
- Sulfur metabolism: 15, 22
- Thiamine metabolism: 15, 24
- Galactose metabolism: 15, 22
- CoA synthesis: 13, 11
- Purine synthesis: 13, 15
- Sphingolipid metabolism: 13, 7
- Inositol phosphate metabolism: 13, 11
- Glutathione metabolism: 12, 23
- Glutamate metabolism: 12, 22
- Alanine and aspartate metabolism: 12, 19
- Butanoate metabolism: 11, 12
- Tyrosine metabolism: 9, 23
- Heme synthesis: 9, 11
- Ascorbate and aldarate metabolism: 8, 13
- Beta-alanine metabolism: 8, 18
- Urea cycle: 8, 18
- N-glycan degradation: 7, 6
- Bile acid metabolism: 6, 2
- Nucleotide sugar metabolism: 6, 20
- Methane metabolism: 5, 6
- Plant polysaccharide degradation: 5, 4
- Others: 5, 7
- Cholesterol metabolism: 5, 5
- O-glycan degradation: 5, 2
- Unassigned: 5, 8
- Aminobenzoate degradation: 4, 7
- Nucleotide salvage pathway: 4, 6
- Phenylpropanoid biosynthesis: 4, 2
- Squalene and cholesterol synthesis: 4, 8
- Primary amine metabolism: 4, 7
- Geraniol degradation: 4, 9
- Vitamin A metabolism: 4, 14
- Zeatin biosynthesis: 3, 5
- Fluorobenzoate degradation: 3, 1
- Benzoate degradation: 3, 2
- Steroid metabolism: 3, 5
- Tetrahydrobiopterin metabolism: 3, 2
- Nitrogen metabolism: 3, 3
- Fatty acid biosynthesis: 3, 2
- Taurine and hypotaurine metabolism: 3, 7
- Selenoamino acid metabolism: 3, 6
- ROS detoxification: 3, 8
- Toluene degradation: 2, 3
- Atrazine degradation: 2, 2
- Oxidative phosphorylation: 2, 3
- Biosynthesis of siderophore group nonribosomal peptides: 2, 4
- Diterpenoid biosynthesis: 2, 1
- tRNA Charging: 2, 3
- Bile acid synthesis: 2, 13
- Histone phosphorylation: 2, 5
- Limonene and pinene degradation: 2, 3
- Naphthalene degradation: 2, 4
- CoA catabolism: 2, 3
- Isoquinoline alkaloid biosynthesis: 2, 2
- Carbon fixation pathways in prokaryotes: 1, 5
- Glycine, serine and threonine metabolism: 1, 1
- Ether lipid metabolism: 1, 1
- Transport, extracellular: 1, 0
- C5-branched dibasic acid metabolism: 1, 2
- Nicotine degradation: 1, 1
- Heparan sulfate degradation: 1, 1
- Glycosphingolipid metabolism: 1, 1
- Arachidonic acid metabolism: 1, 2
- D-Arginine and D-ornithine metabolism: 1, 2
- Cyanoamino acid metabolism: 1, 2
- Lipoate metabolism: 1, 2
- Phosphatidylinositol phosphate metabolism: 1, 1
- Carbon fixation in photosynthetic organisms: 1, 1